1496.2748.PATRIC.KEGGprot.bhi (csbl/cdifficile_diet_interactions): Citrate cycle (TCA cycle)
Organism: an organism or community that the file does not name
5 reactions and 5 genes.
The model file names no subsystems; reactions are grouped by the subsystem or pathway that their identifiers have in BiGG, VMH, KEGG or MetaCyc, so a group may be only a fragment of its pathway.
Identifiers like cdf:CD630_10040 are KEGG genes, often of other species, which seem to stand in for this genome's matching genes.

1. Fumarate Hydratase (rxn33856_c), EC 4.2.1.2
   L-Malate <-> Fumarate + H2O  (cytosol)
   Genes: cdf:CD630_10040 or cdf:CD630_10030

2. Complex_II (rxn30643_c), EC 1.3.5.1
   Succinate + Q <-> QH2 + Fumarate  (cytosol)
   Genes: abae:CL176_02520

3. Aconitate Hydratase (rxn33231_c), EC 4.2.1.3, 4.2.1.4
   Citrate <-> H2O + cis-Aconitate  (cytosol)
   Genes: cdc:CD196_0782

4. Aconitate Hydratase, Cytoplasmic, Putative / Citrate Hydro-Lyase/Aconitase, Putative (rxn34304_c), EC 4.2.1.3
   cis-Aconitate + H2O <-> Isocitrate  (cytosol)
   Genes: cdc:CD196_0782

5. Pyruvic Carboxylase (rxn28116_c), EC 6.4.1.1
   ATP + Pyruvate + H2CO3 -> ADP + Phosphate + Oxaloacetate + H+  (cytosol)
   Genes: cdf:CD630_00210